One subsystem of Model Exported from COBRA Toolbox (emilpaulitz/PCM), a genome-scale metabolic model of an organism or community that the file does not name: 3 reactions and 3 genes.

reaction | equation | compartment | EC | gene rule | PMID
beta-carotene 9-cis-all-trans isomerase | beta-Carotene <=> 9-cis-beta-Carotene | chloroplast | 5.2.1.14 | AT1G03055 | -
9-cis-beta-carotene:O2 oxidoreductase (9',10'-cleaving) | O2, oxygen + 9-cis-beta-Carotene <=> 9-cis-10'-Apo-beta-carotenal + beta-Ionone | chloroplast | 1.13.11.68 | AT2G44990 | -
9-cis-10'-apo-beta-carotenal:O2 oxidoreductase (14,15-cleaving, carlactone-forming) | 2 O2, oxygen + 9-cis-10'-Apo-beta-carotenal <=> Carlactone + (2E,4E,6E)-7-Hydroxy-4-methylhepta-2,4,6-trienal | chloroplast | 1.13.11.69 | AT4G32810 | -

Subsystem: MetaCyc:5-deoxystrigol biosynthesis